Lactobacillus rhamnosus 51B (Tjmoutinho/Lactobacillus): Methane metabolism
Organism: Lacticaseibacillus rhamnosus
3 reactions and 8 genes.
The model file names no subsystems; reactions are grouped by the subsystem or pathway that their identifiers have in BiGG, VMH, KEGG or MetaCyc, so a group may be only a fragment of its pathway.

1. ATP:D-fructose-6-phosphate 1-phosphotransferase (rxn00545_c), EC 2.7.1.11
   ATP + D-fructose-6-phosphate <=> ADP + H+ + D-fructose-1,6-bisphosphate  (cytosol)
   Genes: 1408180_._3_._peg_._499 or 1408180_._3_._peg_._346

2. D-Fructose-1,6-bisphosphate 1-phosphohydrolase (rxn00549_c), EC 3.1.3.11
   H2O + D-fructose-1,6-bisphosphate => Phosphate + D-fructose-6-phosphate  (cytosol)
   Genes: 1408180_._3_._peg_._1973 or 1408180_._3_._peg_._347

3. D-fructose-1,6-bisphosphate D-glyceraldehyde-3-phosphate-lyase (glycerone-phosphate-forming) (rxn00786_c), EC 4.1.2.13
   D-fructose-1,6-bisphosphate <=> Glycerone-phosphate + Glyceraldehyde3-phosphate  (cytosol)
   Genes: 1408180_._3_._peg_._1712 or 1408180_._3_._peg_._798 or 1408180_._3_._peg_._835 or 1408180_._3_._peg_._906

Genes: 1408180_._3_._peg_._499, 1408180_._3_._peg_._346, 1408180_._3_._peg_._1973, 1408180_._3_._peg_._347, 1408180_._3_._peg_._1712, 1408180_._3_._peg_._798, 1408180_._3_._peg_._835, 1408180_._3_._peg_._906